EMBL GEMs Phaeobacter gallaeciensis JL2886: Lipids
Organism: Phaeobacter gallaeciensis JL2886
6 reactions and 4 genes.
The model file names no subsystems; reactions are grouped by the subsystem or pathway that their identifiers have in BiGG, VMH, KEGG or MetaCyc, so a group may be only a fragment of its pathway.

- Acetyl-CoA + Decanoyl CoA <-> 3-Oxododecanoyl-CoA + CoA in the cytosol. Acetyl CoA C acyltransferase  decanoyl CoA (EC 2.3.1.16), no gene assigned.
- Acetyl-CoA + Dodecanoyl CoA n C120CoA <-> 3-Oxotetradecanoyl-CoA + CoA in the cytosol. Acetyl CoA C acyltransferase  dodecanoyl CoA, no gene assigned.
- O2 + 2 2-Methylbutanoyl-CoA -> 2 H2O + 2 Trans-2-Methylbut-2-enoyl-CoA in the cytosol. Acyl CoA dehydrogenase  2 methylbutnoyl CoA (EC 1.3.99.2), encoded by WP_065270376.1.
- NAD+ + Decanoyl CoA <-> Trans-Dec-2-enoyl-CoA + H+ + NADH in the cytosol. Acyl CoA dehydrogenase  decanoyl CoA (EC 1.1.1, 1.3.99.3), encoded by WP_065270376.1 or WP_065271978.1.
- NAD+ + Dodecanoyl CoA n C120CoA <-> H+ + NADH + Trans Dodec 2 enoyl CoA in the cytosol. Acyl CoA dehydrogenase  dodecanoyl CoA, encoded by WP_065270376.1 or WP_065271978.1.
- Acetyl-CoA + 17 H+ + 6 Malonyl-CoA + 12 NADPH -> 6 CO2 + 7 CoA + 5 H2O + 12 NADP+ + Tetradecanoate (n-C14:0) in the cytosol. B-ketoacyl synthetase (n-C14:0) (EC 2.3.1.41), encoded by WP_065270264.1 and WP_065273244.1.

Genes: WP_065270376.1, WP_065271978.1, WP_065270264.1, WP_065273244.1